A KEGG organism pathway
Organism: Bacillus sp. X1(2014) (Prokaryotes > Bacteria > Bacilli > Bacillus) (part 2 of 2)
Projected from a reference pathway through KEGG orthologs, so not all of it need apply to this organism.

Reaction sequence 14 (genes listed for only part of it):
(3) 3-Ketoglutaryl-[acp] methyl ester => 3-Hydroxyglutaryl-[acp] methyl ester. 3-Ketoglutaryl-[acp] methyl ester + NADPH + H+ <=> 3-Hydroxyglutaryl-[acp] methyl ester + NADP+ (R10116, EC 1.1.1.100). Catalysed by 3-oxoacyl-[acyl-carrier protein] reductase: fabG (HW35_02635), HW35_16645, fabG (HW35_16960).
(4) 3-Hydroxyglutaryl-[acp] methyl ester => Enoylglutaryl-[acp] methyl ester. 3-Hydroxyglutaryl-[acp] methyl ester <=> Enoylglutaryl-[acp] methyl ester + H2O (R10117, EC 4.2.1.59). Catalysed by 3-hydroxyacyl-[acyl-carrier-protein] dehydratase: HW35_08955.
(5) Enoylglutaryl-[acp] methyl ester => Glutaryl-[acp] methyl ester. Enoylglutaryl-[acp] methyl ester + NADPH + H+ <=> Glutaryl-[acp] methyl ester + NADP+ (R10118, EC 1.3.1.10). Catalysed by enoyl-[acyl-carrier protein] reductase I: HW35_15410.
(6) Glutaryl-[acp] methyl ester => 3-Ketopimeloyl-[acp] methyl ester. Glutaryl-[acp] methyl ester + Malonyl-[acyl-carrier protein] <=> 3-Ketopimeloyl-[acp] methyl ester + CO2 + Acyl-carrier protein (R10119, EC 2.3.1.179). Catalysed by 3-oxoacyl-[acyl-carrier-protein] synthase II: HW35_15255.
(7) 3-Ketopimeloyl-[acp] methyl ester => 3-Hydroxypimeloyl-[acp] methyl ester. 3-Ketopimeloyl-[acp] methyl ester + NADPH + H+ <=> 3-Hydroxypimeloyl-[acp] methyl ester + NADP+ (R10120, EC 1.1.1.100). Catalysed by 3-oxoacyl-[acyl-carrier protein] reductase: fabG, HW35_16645.
(8) 3-Hydroxypimeloyl-[acp] methyl ester => Enoylpimeloyl-[acp] methyl ester. 3-Hydroxypimeloyl-[acp] methyl ester <=> Enoylpimeloyl-[acp] methyl ester + H2O (R10121, EC 4.2.1.59). Catalysed by 3-hydroxyacyl-[acyl-carrier-protein] dehydratase: HW35_08955.
(9) Enoylpimeloyl-[acp] methyl ester => Pimeloyl-[acyl-carrier protein] methyl ester. Enoylpimeloyl-[acp] methyl ester + NADPH + H+ <=> Pimeloyl-[acyl-carrier protein] methyl ester + NADP+ (R10122, EC 1.3.1.10). Catalysed by enoyl-[acyl-carrier protein] reductase I: HW35_15410.
(10) Pimeloyl-[acyl-carrier protein] methyl ester => Pimeloyl-[acyl-carrier protein]. Reaction R09725. No gene is listed for this step.

Reaction sequence 15 (genes listed for only part of it):
(1) L-Glutamyl-tRNA(Glu) => (S)-4-Amino-5-oxopentanoate. Reaction R04109 (HW35_05240), as in step 1 of reaction sequence 2.
(2) (S)-4-Amino-5-oxopentanoate => 5-Aminolevulinate. Reaction R02272 (HW35_05215, HW35_14285), as in step 2 of reaction sequence 2.
(3) 5-Aminolevulinate => Porphobilinogen. Reaction R00036 (HW35_05220), as in step 3 of reaction sequence 2.
(4) Porphobilinogen => Hydroxymethylbilane. Reaction R00084 (HW35_05230), as in step 4 of reaction sequence 2.
(5) Hydroxymethylbilane => Uroporphyrinogen III. Reaction R03165 (HW35_01180, HW35_05225), as in step 5 of reaction sequence 2.
(6) Uroporphyrinogen III => Precorrin 2. Reaction R03194. No gene is listed for this step.
(7) Precorrin 2 => Sirohydrochlorin. Precorrin 2 + NAD+ <=> Sirohydrochlorin + NADH + H+ (R03947, EC 1.3.1.76). Catalysed by precorrin-2 dehydrogenase: HW35_11800.
(8) Sirohydrochlorin => Siroheme. Siroheme + 2 H+ <=> Fe2+ + Sirohydrochlorin (R02864, EC 4.99.1.4). Catalysed by sirohydrochlorin ferrochelatase: HW35_17500.

Reaction sequence 16 (genes listed for only part of it):
(1) L-Tryptophan => L-Formylkynurenine. L-Tryptophan + Oxygen <=> L-Formylkynurenine (R00678, EC 1.13.11.11). Catalysed by tryptophan 2,3-dioxygenase: HW35_12985.
(2) L-Formylkynurenine => L-Kynurenine. L-Formylkynurenine + H2O <=> Formate + L-Kynurenine (R01959, EC 3.5.1.9). Catalysed by arylformamidase: HW35_12980.
(3) L-Kynurenine => 3-Hydroxy-L-kynurenine. Reaction R01960. No gene is listed for this step.
(4) 3-Hydroxy-L-kynurenine => 3-Hydroxyanthranilate. 3-Hydroxy-L-kynurenine + H2O <=> 3-Hydroxyanthranilate + L-Alanine (R02668, EC 3.7.1.3). Catalysed by kynureninase: HW35_12680.
(5) 3-Hydroxyanthranilate => 2-Amino-3-carboxymuconate semialdehyde. 3-Hydroxyanthranilate + Oxygen <=> 2-Amino-3-carboxymuconate semialdehyde (R02665, EC 1.13.11.6). Catalysed by 3-hydroxyanthranilate 3,4-dioxygenase: HW35_13020.
(6) 2-Amino-3-carboxymuconate semialdehyde => Quinolinate. Quinolinate + H2O <=> 2-Amino-3-carboxymuconate semialdehyde (R04293). Non-enzymatic.
(7) Quinolinate => Nicotinate D-ribonucleotide. Reaction R03348 (HW35_05000), as in step 3 of reaction sequence 4.
(8) Nicotinate D-ribonucleotide => Deamino-NAD+. Reaction R03005 (HW35_04640), as in step 4 of reaction sequence 4.
(9) Deamino-NAD+ => NAD+. Reaction R00189 (HW35_07255), as in step 5 of reaction sequence 4.

Reaction sequence 17 (genes listed for only part of it):
(1) Sulfur-carrier protein => Adenylyl-[sulfur-carrier protein]. Sulfur-carrier protein + ATP <=> Adenylyl-[sulfur-carrier protein] + Diphosphate (R07459, EC 2.7.7.73). Catalysed by sulfur carrier protein ThiS adenylyltransferase: HW35_12430.
(2) Adenylyl-[sulfur-carrier protein] => Thiocarboxy-[sulfur-carrier protein]. [Enzyme]-S-sulfanylcysteine + Adenylyl-[sulfur-carrier protein] + Reduced acceptor <=> AMP + Thiocarboxy-[sulfur-carrier protein] + [Enzyme]-cysteine + Acceptor (R07461, EC 2.8.1.4). Catalysed by tRNA uracil 4-sulfurtransferase: HW35_05850.
(3) New starting compound: Glycine => Iminoglycine. Glycine + Oxygen <=> Iminoglycine + Hydrogen peroxide (R07463, EC 1.4.3.19). Catalysed by glycine oxidase: HW35_12445.
(4) 1-Deoxy-D-xylulose 5-phosphate + Iminoglycine + Thiocarboxy-[sulfur-carrier protein] => 2-[(2R,5Z)-2-Carboxy-4-methylthiazol-5(2H)-ylidene]ethyl phosphate. 1-Deoxy-D-xylulose 5-phosphate + Iminoglycine + Thiocarboxy-[sulfur-carrier protein] <=> 2-[(2R,5Z)-2-Carboxy-4-methylthiazol-5(2H)-ylidene]ethyl phosphate + Sulfur-carrier protein + 2 H2O (R10247, EC 2.8.1.10). Catalysed by thiazole synthase: HW35_12435.
(5) 2-[(2R,5Z)-2-Carboxy-4-methylthiazol-5(2H)-ylidene]ethyl phosphate <=> 2-(2-Carboxy-4-methylthiazol-5-yl)ethyl phosphate (R09977, EC 5.3.99.10). Catalysed by thiazole tautomerase (transcriptional regulator TenI): HW35_12450.
(6) New starting compound: Aminoimidazole ribotide => 4-Amino-2-methyl-5-(phosphooxymethyl)pyrimidine. Reaction R03472. No gene is listed for this step.
(7) 4-Amino-2-methyl-5-(phosphooxymethyl)pyrimidine => 4-Amino-5-hydroxymethyl-2-methylpyrimidine diphosphate. ATP + 4-Amino-2-methyl-5-(phosphooxymethyl)pyrimidine <=> ADP + 4-Amino-5-hydroxymethyl-2-methylpyrimidine diphosphate (R04509, EC 2.7.4.7). Catalysed by hydroxymethylpyrimidine/phosphomethylpyrimidine kinase: HW35_00670.
(8) 4-Amino-5-hydroxymethyl-2-methylpyrimidine diphosphate + 2-(2-Carboxy-4-methylthiazol-5-yl)ethyl phosphate => Thiamin monophosphate. 4-Amino-5-hydroxymethyl-2-methylpyrimidine diphosphate + 2-(2-Carboxy-4-methylthiazol-5-yl)ethyl phosphate <=> Thiamin monophosphate + Diphosphate + CO2 (R10712, EC 2.5.1.3). Catalysed by thiamine-phosphate pyrophosphorylase: thiE (HW35_00675).
(9) Thiamin monophosphate => Thiamin diphosphate. Reaction R00617. No gene is listed for this step.

Reaction sequence 18:
(1) L-Glutamine => Carbamoyl phosphate. 2 ATP + L-Glutamine + HCO3- + H2O <=> 2 ADP + Orthophosphate + L-Glutamate + Carbamoyl phosphate (R00575, EC 6.3.5.5). Catalysed by carbamoyl-phosphate synthase large subunit: HW35_14150, HW35_16485; carbamoyl-phosphate synthase small subunit: HW35_14145, HW35_16480.
(2) Carbamoyl phosphate => N-Carbamoyl-L-aspartate. Carbamoyl phosphate + L-Aspartate <=> Orthophosphate + N-Carbamoyl-L-aspartate (R01397, EC 2.1.3.2). Catalysed by aspartate carbamoyltransferase catalytic subunit: HW35_16470.
(3) N-Carbamoyl-L-aspartate => (S)-Dihydroorotate. (S)-Dihydroorotate + H2O <=> N-Carbamoyl-L-aspartate (R01993, EC 3.5.2.3). Catalysed by dihydroorotase: HW35_16475.
(4) (S)-Dihydroorotate => Orotate. (S)-Dihydroorotate + NAD+ <=> Orotate + H+ + NADH (R01869, EC 1.3.1.14). Catalysed by dihydroorotate dehydrogenase electron transfer subunit: HW35_16490; dihydroorotate dehydrogenase (NAD+) catalytic subunit: HW35_16495.
(5) Orotate + 5-Phospho-alpha-D-ribose 1-diphosphate => Orotidine 5'-phosphate. Orotidine 5'-phosphate + Diphosphate <=> Orotate + 5-Phospho-alpha-D-ribose 1-diphosphate (R01870, EC 2.4.2.10). Catalysed by orotate phosphoribosyltransferase: HW35_16505.
(6) Orotidine 5'-phosphate => UMP. Orotidine 5'-phosphate <=> UMP + CO2 (R00965, EC 4.1.1.23). Catalysed by orotidine-5'-phosphate decarboxylase: HW35_16500.

Further reactions:
2-Methoxy-6-all-trans-polyprenyl-1,4-benzoquinol => 5-Methoxy-2-methyl-3-(all-trans-polyprenyl)benzene-1,4-diol. S-Adenosyl-L-methionine + 2-Methoxy-6-all-trans-polyprenyl-1,4-benzoquinol <=> S-Adenosyl-L-homocysteine + 5-Methoxy-2-methyl-3-(all-trans-polyprenyl)benzene-1,4-diol (R09737, EC 2.1.1.201). Catalysed by demethylmenaquinone methyltransferase / 2-methoxy-6-polyprenyl-1,4-benzoquinol methylase: HW35_03355.
D-Fructose 6-phosphate => D-Mannose 6-phosphate. D-Mannose 6-phosphate <=> D-Fructose 6-phosphate (R00772, EC 5.3.1.8). Catalysed by mannose-6-phosphate isomerase: HW35_08705.
7,8-Dihydroneopterin => 6-(Hydroxymethyl)-7,8-dihydropterin. 7,8-Dihydroneopterin <=> Glycolaldehyde + 6-(Hydroxymethyl)-7,8-dihydropterin (R03504, EC 4.1.2.25). Catalysed by 7,8-dihydroneopterin aldolase/epimerase/oxygenase: HW35_10395.
6-(Hydroxymethyl)-7,8-dihydropterin => Dihydropteroate. 6-(Hydroxymethyl)-7,8-dihydropterin + 4-Aminobenzoate <=> Dihydropteroate + H2O (R03066, EC 2.5.1.15). Catalysed by dihydropteroate synthase: HW35_10390.
6-Hydroxymethyl-7,8-dihydropterin diphosphate => Dihydropteroate. 6-Hydroxymethyl-7,8-dihydropterin diphosphate + 4-Aminobenzoate <=> Diphosphate + Dihydropteroate (R03067, EC 2.5.1.15). Catalysed by dihydropteroate synthase: HW35_10390.
Dihydropteroate => Dihydrofolate. ATP + Dihydropteroate + L-Glutamate <=> ADP + Orthophosphate + Dihydrofolate (R02237, EC 6.3.2.12, 6.3.2.17). Catalysed by dihydrofolate synthase / folylpolyglutamate synthase: HW35_05175.
Dihydrofolate <=> Tetrahydrofolate. Tetrahydrofolate + NAD+ <=> Dihydrofolate + NADH + H+ (R00936, EC 1.5.1.3). Catalysed by dihydrofolate reductase: HW35_02845.
Dihydrofolate <=> Tetrahydrofolate. Tetrahydrofolate + NADP+ <=> Dihydrofolate + NADPH + H+ (R00939, EC 1.5.1.3). Catalysed by dihydrofolate reductase: HW35_02845.
D-Glucose 1-phosphate => UDP-glucose. UTP + D-Glucose 1-phosphate <=> Diphosphate + UDP-glucose (R00289, EC 2.7.7.9). Catalysed by UTP--glucose-1-phosphate uridylyltransferase: HW35_07965, HW35_08825.
UDP-glucose => UDP-glucuronate. UDP-glucose + H2O + 2 NAD+ <=> UDP-glucuronate + 2 NADH + 2 H+ (R00286, EC 1.1.1.22). Catalysed by UDPglucose 6-dehydrogenase: HW35_08065, HW35_08780.
2-Oxo-3-hydroxy-4-phosphobutanoate <=> O-Phospho-4-hydroxy-L-threonine. O-Phospho-4-hydroxy-L-threonine + 2-Oxoglutarate <=> 2-Oxo-3-hydroxy-4-phosphobutanoate + L-Glutamate (R05085, EC 2.6.1.52). Catalysed by phosphoserine aminotransferase: HW35_00565.
Thiamine => Thiamin diphosphate. ATP + Thiamine <=> AMP + Thiamin diphosphate (R00619, EC 2.7.6.2). Catalysed by thiamine pyrophosphokinase: HW35_16590.
Phosphoenolpyruvate => (2R)-O-Phospho-3-sulfolactate. (2R)-O-Phospho-3-sulfolactate <=> Sulfite + Phosphoenolpyruvate (R07476, EC 4.4.1.19). Catalysed by phosphosulfolactate synthase: HW35_17420.
[Lipoyl-carrier protein E2]-N6-octanoyl-L-lysine => Enzyme N6-(dihydrolipoyl)lysine. [Lipoyl-carrier protein E2]-N6-octanoyl-L-lysine + [Fe-S] cluster scaffold protein carrying a [4Fe-4S]2+ cluster + 2 S-Adenosyl-L-methionine + 2 Reduced [2Fe-2S] ferredoxin + 8 H+ <=> Enzyme N6-(dihydrolipoyl)lysine + [Fe-S] cluster scaffold protein + 2 Hydrogen sulfide + 4 Fe2+ + 2 L-Methionine + 2 5'-Deoxyadenosine + 2 Oxidized [2Fe-2S] ferredoxin (R12423, EC 2.8.1.8). Catalysed by lipoyl synthase: HW35_07005.
Fe-coproporphyrin III => Heme. Fe-coproporphyrin III + 2 S-Adenosyl-L-methionine <=> Heme + 2 CO2 + 2 5'-Deoxyadenosine + 2 L-Methionine (R12002, EC 1.3.98.6). Catalysed by AdoMet-dependent heme synthase: HW35_15190.
D-Ribose 5-phosphate + D-Glyceraldehyde 3-phosphate + L-Glutamine => Pyridoxal phosphate. D-Ribose 5-phosphate + D-Glyceraldehyde 3-phosphate + L-Glutamine <=> Pyridoxal phosphate + L-Glutamate + 3 H2O + Orthophosphate (R10089, EC 4.3.3.6). Catalysed by pyridoxal 5'-phosphate synthase pdxS subunit: HW35_10050; pyridoxal 5'-phosphate synthase pdxT subunit: HW35_10055.
4-Amino-4-deoxychorismate => 4-Aminobenzoate. 4-Amino-4-deoxychorismate <=> 4-Aminobenzoate + Pyruvate (R05553, EC 4.1.3.38). Catalysed by 4-amino-4-deoxychorismate lyase: HW35_15575.
Phylloquinone => Phylloquinol. Phylloquinone + NADH + H+ <=> Phylloquinol + NAD+ (R03816, EC 1.6.5.2). Catalysed by NAD(P)H dehydrogenase (quinone): HW35_17095.
Heme => Heme O. Heme + H2O + trans,trans-Farnesyl diphosphate <=> Heme O + Diphosphate (R07411, EC 2.5.1.141). Catalysed by heme o synthase: HW35_11930, HW35_16090.
GTP => 7,8-Dihydroneopterin 3'-triphosphate. GTP + H2O <=> 7,8-Dihydroneopterin 3'-triphosphate + Formate (R00424, EC 3.5.4.16). Catalysed by GTP cyclohydrolase IA: HW35_03370.
7,8-Dihydroneopterin 3'-triphosphate => 6-Pyruvoyltetrahydropterin. 7,8-Dihydroneopterin 3'-triphosphate <=> 6-Pyruvoyltetrahydropterin + Triphosphate (R04286, EC 4.2.3.12). Catalysed by 6-pyruvoyltetrahydropterin/6-carboxytetrahydropterin synthase: HW35_01380.
4-Methyl-5-(2-phosphooxyethyl)thiazole + 4-Amino-5-hydroxymethyl-2-methylpyrimidine diphosphate => Thiamin monophosphate. 4-Amino-5-hydroxymethyl-2-methylpyrimidine diphosphate + 4-Methyl-5-(2-phosphooxyethyl)thiazole <=> Diphosphate + Thiamin monophosphate (R03223, EC 2.5.1.3). Catalysed by thiamine-phosphate pyrophosphorylase: thiE.
Menaquinone => Menaquinol. Menaquinone + H+ + NADH <=> Menaquinol + NAD+ (R02964, EC 1.6.5.2). Catalysed by NAD(P)H dehydrogenase (quinone): HW35_17095.
NAD+ => NADP+. ATP + NAD+ <=> ADP + NADP+ (R00104, EC 2.7.1.23). Catalysed by NAD+ kinase: ppnK (HW35_05830), ppnK (HW35_15390).
Dihydrofolate <=> Folate. Dihydrofolate + NAD+ <=> Folate + NADH + H+ (R02235, EC 1.5.1.3). Catalysed by dihydrofolate reductase: HW35_02845.
Folate => Tetrahydrofolate. Tetrahydrofolate + 2 NAD+ <=> Folate + 2 NADH + 2 H+ (R00937, EC 1.5.1.3). Catalysed by dihydrofolate reductase: HW35_02845.
Tetrahydrofolate <=> THF-L-glutamate. ATP + Tetrahydrofolate + L-Glutamate <=> ADP + Orthophosphate + THF-L-glutamate (R00942, EC 6.3.2.17). Catalysed by dihydrofolate synthase / folylpolyglutamate synthase: HW35_05175.
Folate => Tetrahydrofolate. Tetrahydrofolate + 2 NADP+ <=> Folate + 2 NADPH + 2 H+ (R00940, EC 1.5.1.3). Catalysed by dihydrofolate reductase: HW35_02845.
Dihydrofolate <=> Folate. Dihydrofolate + NADP+ <=> Folate + NADPH + H+ (R02236, EC 1.5.1.3). Catalysed by dihydrofolate reductase: HW35_02845.
UDP-glucuronate <=> UDP-D-galacturonate (R01385, EC 5.1.3.6). Catalysed by UDP-glucuronate 4-epimerase: HW35_09625.
Thiamine => 5-(2-Hydroxyethyl)-4-methylthiazole + 4-Amino-5-hydroxymethyl-2-methylpyrimidine. Thiamine + H2O <=> 4-Amino-5-hydroxymethyl-2-methylpyrimidine + 5-(2-Hydroxyethyl)-4-methylthiazole + H+ (R02133, EC 3.5.99.2). Catalysed by thiaminase (transcriptional activator TenA): HW35_00690, HW35_09715.
4-Amino-5-hydroxymethyl-2-methylpyrimidine => 4-Amino-2-methyl-5-(phosphooxymethyl)pyrimidine. ATP + 4-Amino-5-hydroxymethyl-2-methylpyrimidine <=> ADP + 4-Amino-2-methyl-5-(phosphooxymethyl)pyrimidine (R03471, EC 2.7.1.49). Catalysed by hydroxymethylpyrimidine/phosphomethylpyrimidine kinase: HW35_00670.
5-(2-Hydroxyethyl)-4-methylthiazole => 4-Methyl-5-(2-phosphooxyethyl)thiazole. ATP + 5-(2-Hydroxyethyl)-4-methylthiazole <=> ADP + 4-Methyl-5-(2-phosphooxyethyl)thiazole (R04448, EC 2.7.1.50). Catalysed by hydroxyethylthiazole kinase: HW35_00665.
Enzyme N6-(dihydrolipoyl)lysine <=> Enzyme N6-(lipoyl)lysine. Enzyme N6-(dihydrolipoyl)lysine + NAD+ <=> Enzyme N6-(lipoyl)lysine + NADH + H+ (R07618, EC 1.8.1.4). Catalysed by dihydrolipoyl dehydrogenase: HW35_03895, HW35_15945.
Pyridoxal <=> Pyridoxal phosphate. ATP + Pyridoxal <=> ADP + Pyridoxal phosphate (R00174, EC 2.7.1.35). Catalysed by pyridoxine kinase: HW35_09445.
L-Methionine => S-Adenosyl-L-methionine. Orthophosphate + Diphosphate + S-Adenosyl-L-methionine <=> ATP + L-Methionine + H2O (R00177, EC 2.5.1.6). Catalysed by S-adenosylmethionine synthetase: HW35_06160.
Nicotinate => Nicotinate D-ribonucleotide. Nicotinate D-ribonucleotide + Diphosphate + ADP + Orthophosphate <=> Nicotinate + 5-Phospho-alpha-D-ribose 1-diphosphate + ATP + H2O + H+ (R01724, EC 6.3.4.21). Catalysed by nicotinate phosphoribosyltransferase: HW35_11860.
Cob(I)alamin => Cobamide coenzyme. ATP + Cob(I)alamin <=> Triphosphate + Cobamide coenzyme (R01492, EC 2.5.1.17). Catalysed by cob(I)alamin adenosyltransferase: HW35_00135, HW35_14315.
Pyridoxine <=> Pyridoxine phosphate. ATP + Pyridoxine <=> ADP + Pyridoxine phosphate (R01909, EC 2.7.1.35). Catalysed by pyridoxine kinase: HW35_09445.
L-Cysteine => [Enzyme]-S-sulfanylcysteine. [Enzyme]-cysteine + L-Cysteine <=> [Enzyme]-S-sulfanylcysteine + L-Alanine (R07460, EC 2.8.1.7). Catalysed by cysteine desulfurase: HW35_04815, HW35_05010, HW35_05855.
Octanoic acid => [Lipoyl-carrier protein E2]-N6-octanoyl-L-lysine. ATP + Octanoic acid + Lipoyl-carrier protein E2 <=> [Lipoyl-carrier protein E2]-N6-octanoyl-L-lysine + AMP + Diphosphate (R12429, EC 6.3.1.20). Catalysed by lipoate---protein ligase: HW35_15000.
7,8-Dihydrobiopterin => Tetrahydrobiopterin. Tetrahydrobiopterin + NADP+ <=> 7,8-Dihydrobiopterin + NADPH + H+ (R11765, EC 1.5.1.3). Catalysed by dihydrofolate reductase: HW35_02845.
THF-polyglutamate <=> THF-polyglutamate. ATP + THF-polyglutamate(n) + L-Glutamate <=> ADP + Orthophosphate + THF-polyglutamate(n+1) (R04241, EC 6.3.2.17). Catalysed by dihydrofolate synthase / folylpolyglutamate synthase: HW35_05175.

Other genes on the map:
HW35_10400: 2-amino-4-hydroxy-6-hydroxymethyldihydropteridine pyrophosphokinase [K00950; EC 2.7.6.3]

This pathway is Biosynthesis of cofactors - Bacillus sp. X1(2014).
KEGG pathway gst01240

Modules complete in this genome:
Adenine ribonucleotide biosynthesis, IMP => ADP,ATP (M00049)
Pyrimidine ribonucleotide biosynthesis, UMP => UDP/UTP,CDP/CTP (M00052)
C1-unit interconversion, prokaryotes (M00140)
NAD biosynthesis, aspartate => quinolinate => NAD (M00115)
Menaquinone biosynthesis, chorismate (+ polyprenyl-PP) => menaquinol (M00116)
Pantothenate biosynthesis, valine/L-aspartate => pantothenate (M00119)
Coenzyme A biosynthesis, pantothenate => CoA (M00120)
Lipoic acid biosynthesis, animals and bacteria, octanoyl-ACP => dihydrolipoyl-H => dihydrolipoyl-E2 (M00883)
Molybdenum cofactor biosynthesis, GTP => molybdenum cofactor (M00880)
Heme biosynthesis, bacteria, glutamyl-tRNA => coproporphyrin III => heme (M00926)
Pyridoxal phosphate biosynthesis, R5P + glyceraldehyde-3P + glutamine => pyridoxal-P (M00916)
